AGORA2 Staphylococcus aureus subsp aureus USA300 TCH959: Biotin metabolism
Organism: Staphylococcus aureus subsp aureus USA300 TCH959
5 reactions and 7 genes.

- L-alanine + H+ + Pimeloyl-CoA ⇌ 8-Amino-7-oxononanoate + CO2 + CoA in the cytosol. 8-amino-7-oxononanoate synthase (EC 2.3.1.47), encoded by HMPREF0776_RS08595.
- 8-Amino-7-oxononanoate + S-Adenosyl-L-methionine ⇌ S-Adenosyl-4-methylthio-2-oxobutanoate + 7,8-Diaminononanoate in the cytosol. adenosylmethionine-8-amino-7-oxononanoate transaminase (EC 2.6.1.62), encoded by HMPREF0776_RS08605.
- ATP + CO2 + 7,8-Diaminononanoate → ADP + Dethiobiotin + 3 H+ + phosphate in the cytosol. dethiobiotin synthase (EC 6.3.3.3), encoded by HMPREF0776_RS08610.
- S-Adenosyl-L-methionine + Dethiobiotin + Sulfur → Biotin + 5-Deoxyadenosine + H+ + L-methionine in the cytosol. Biotin synthase (EC 2.8.1.6), encoded by HMPREF0776_RS08600.
- Holocarboxylase (biotin covalent bound to Lys residue of apoC) + ATP + Bicarbonate → ADP + Carboxybiotin-carboxyl-carrier protein + H+ + phosphate in the cytosol. biotin-carboxyl-carrier-protein:carbon-dioxide ligase (ADP-forming), encoded by HMPREF0776_RS05390 and HMPREF0776_RS04985 and unknown gene and HMPREF0776_RS05385.